# Phenazine biosynthesis - Streptomyces sp. CdTB01
KEGG pathway scx00405
Organism: Streptomyces sp. CdTB01 (Prokaryotes > Bacteria > Actinomycetota > Streptomyces)
Derived from the reference map by orthology, which does not show that the pathway is active here.
Class: Metabolism > Biosynthesis of other secondary metabolites

Reactions:
  Chorismate => 2-Amino-2-deoxyisochorismate. 2-Amino-2-deoxyisochorismate + L-Glutamate <=> Chorismate + L-Glutamine (R08956, EC 2.6.1.86). Catalysed by 2-amino-4-deoxychorismate synthase: AS200_32305.
  Chorismate => Anthranilate. Chorismate + L-Glutamine <=> Anthranilate + Pyruvate + L-Glutamate (R00986, EC 4.1.3.27). Catalysed by anthranilate synthase component I: AS200_32700.
